A KEGG organism pathway
Organism: Aeromonas hydrophila AH10 (Prokaryotes > Bacteria > other Gammaproteobacteria > Aeromonas)
The steps and any description are KEGG's general ones. This genome's genes are matched to them by orthology.

Genes
lacZ (VU14_01165): beta-D-galactosidase [K01190; EC 3.2.1.23]
ebgA (VU14_21455): beta-D-galactosidase [K12111; EC 3.2.1.23]
ebgC (VU14_21450): beta-D-galactosidase [K12112]
VU14_06165: beta-hexosaminidase [K12373; EC 3.2.1.52]
VU14_14920: beta-N-acetylhexosaminidase [K12373; EC 3.2.1.52]

Name of this pathway: Other glycan degradation - Aeromonas hydrophila AH10
KEGG pathway ahi00511
Class: Metabolism > Glycan biosynthesis and metabolism
